Arginine and proline metabolism in Vibrio fluvialis I21563
Subsystem of AGORA 1.03 Vibrio fluvialis I21563, a genome-scale metabolic model of Vibrio fluvialis I21563. It holds 33 reactions and 41 genes.

reaction | equation | compartment | EC | gene rule | PMID
1P4H2CBXLAH: 1-Pyrroline-4-hydroxy-2-carboxylate aminohydrolase (decyclizing) | 1-Pyrroline-4-hydroxy-2-carboxylate + H2O + H+ <=> 2,5-Dioxopentanoate + Ammonium | cytosol | - | g.210315.CDS.2706 | -
5DOAN: 5-deoxyadenosine nuclosidase | 5-Deoxyadenosine + H2O => 5-deoxyribose + Adenine | cytosol | - | - | -
ACGK: acetylglutamate kinase | N-acetyl-L-glutamate(2-) + ATP => N-acetyl-L-gamma-glutamyl phosphate(3-) + ADP | cytosol | 2.7.2.8 | ((g.210315.CDS.315)) or ((g.210315.CDS.315)) | -
ACONMT: Trans-aconitate methyltransferase | trans-Aconitate + S-Adenosyl-L-methionine => E-3-carboxy-2-pentenedioate 6-methyl ester + S-Adenosyl-L-homocysteine | cytosol | 2.1.1.144 | g.210315.CDS.1151 | -
ACOTA: acetylornithine transaminase | N(2)-acetyl-L-ornithine + 2-Oxoglutarate <=> 2-acetamido-5-oxopentanoate + L-glutamate(1-) | cytosol | 2.6.1.11 | g.210315.CDS.416 | -
GLU5K: glutamate 5-kinase | ATP + L-glutamate(1-) => ADP + L-Glutamate 5-phosphate | cytosol | 2.7.2.11 | g.210315.CDS.2220 | -
G5SDr: Glutamate-5-semialdehyde dehydrogenase, reversible | L-Glutamate 5-phosphate + H+ + NADPH <=> L-Glutamate 5-semialdehyde + NADP+ + phosphate | cytosol | - | g.210315.CDS.2382 | -
ALPHNH: allophanate hydrolase | Allophanate + H2O + 3 H+ => 2 CO2 + 2 Ammonium | cytosol | 3.5.1.54 | (g.210315.CDS.1223) and (g.210315.CDS.1112) | -
ARGDA: Arginine deiminase | L-argininium(1+) + H2O => L-citrulline + Ammonium | cytosol | - | ((g.210315.CDS.134)) or ((g.210315.CDS.134)) | -
ARGDC: arginine decarboxylase | L-argininium(1+) + H+ => agmatinium(2+) + CO2 | cytosol | 4.1.1.19 | ((g.210315.CDS.728)) or ((g.210315.CDS.3063)) | -
AGMT: agmatinase | agmatinium(2+) + H2O => Putrescine + Urea | cytosol | 3.5.3.11 | g.210315.CDS.834 | -
AST: Arginine succinyltransferase | L-argininium(1+) + Succinyl-CoA => CoA + H+ + N2-Succinyl-L-arginine | cytosol | 2.3.1.109 | g.210315.CDS.3076 or g.210315.CDS.346 | -
SADH: Succinylarginine dihydrolase | 2 H2O + 2 H+ + N2-Succinyl-L-arginine => CO2 + 2 Ammonium + N2-Succinyl-L-ornithine | cytosol | 3.5.3.23 | ((g.210315.CDS.3304)) or ((g.210315.CDS.134)) | -
SOTA: Succinylornithine transaminase | 2-Oxoglutarate + N2-Succinyl-L-ornithine => L-glutamate(1-) + N2-Succinyl-L-glutamate 5-semialdehyde | cytosol | 2.6.1.81 | g.210315.CDS.3912 or g.210315.CDS.416 | -
SGSAD: Succinylglutamic semialdehyde dehydrogenase | H2O + NAD+ + N2-Succinyl-L-glutamate 5-semialdehyde => 2 H+ + NADH + N2-Succinyl-L-glutamate | cytosol | 1.2.1.71 | g.210315.CDS.316 or g.210315.CDS.2962 | -
SGDS: Succinylglutamate desuccinylase | H2O + N2-Succinyl-L-glutamate => L-glutamate(1-) + Succinate | cytosol | 3.5.1.96 | ((g.210315.CDS.3183 or g.210315.CDS.3052)) or ((g.210315.CDS.3183 or g.210315.CDS.3052)) | -
HYPSUCORNS: putative succinylornthine synthesis (hypothetical reaction) | Ornithine + Succinate => H2O + N2-Succinyl-L-ornithine | cytosol | - | - | -
SUCORNTC: N-succinyl-L-ornithine transcarbamylase | Carbamoyl phosphate + N2-Succinyl-L-ornithine => phosphate + N-succinyl-L-citrulline | cytosol | - | - | -
SUCCITRDSs: N-succinyl-L-citrulline desuccinylase (spontaneous) | H2O + N-succinyl-L-citrulline => L-citrulline + H+ + Succinate | cytosol | - | - | -
CBMKr: Carbamate kinase | ATP + CO2 + Ammonium <=> ADP + Carbamoyl phosphate + 2 H+ | cytosol | 2.7.2.2 | g.210315.CDS.28 | -
ACOCT: N-acetylornithine carbamoyltransferase | N(2)-acetyl-L-ornithine + Carbamoyl phosphate => N-Acetyl-L-citrulline + phosphate | cytosol | - | g.210315.CDS.815 | -
EHGLAT: L-Erythro-4-Hydroxyglutamate:2-Oxoglutarate Aminotransferase | 2-Oxoglutarate + erythro-4-hydroxy-L-glutamate(1-) => 4-hydroxy-2-oxoglutarate(2-) + L-glutamate(1-) | cytosol | 2.6.1.23 | g.210315.CDS.751 or g.210315.CDS.3474 or g.210315.CDS.1995 or g.210315.CDS.2690 or g.210315.CDS.2976 or g.210315.CDS.567 or g.210315.CDS.547 or g.210315.CDS.3860 or g.210315.CDS.2299 | -
DDPGA: 2-dehydro-3-deoxy-phosphogluconate aldolase | 4-hydroxy-2-oxoglutarate(2-) <=> glyoxylate + pyruvate | cytosol | 4.1.3.16, 4.1.3.42 | ((g.210315.CDS.1670 or g.210315.CDS.690 or g.210315.CDS.271) and (g.210315.CDS.271 or g.210315.CDS.690 or g.210315.CDS.1670)) or ((g.210315.CDS.271 or g.210315.CDS.1670 or g.210315.CDS.690)) | -
GGGABADr: gamma-glutamyl-gamma aminobutyric acid dehydrogenase | gamma-glutamyl-gamma-butyraldehyde + H2O + NADP+ <=> gamma-glutamyl-gamma aminobutyric acid + 2 H+ + NADPH | cytosol | 1.2.1.- | g.210315.CDS.3234 or g.210315.CDS.1703 | -
GGGABARr: Gamma-glutamyl-gamma aminobutyric acid dehydrogenase, NAD | gamma-glutamyl-gamma-butyraldehyde + H2O + NAD+ <=> gamma-glutamyl-gamma aminobutyric acid + 2 H+ + NADH | cytosol | - | g.210315.CDS.3234 or g.210315.CDS.1703 | -
MTAN: methylthioadenosine nucleosidase | 5-Methylthioadenosine + H2O => 5-Methylthio-D-ribose + Adenine | cytosol | 3.2.2.16, 3.2.2.9 | (g.210315.CDS.1253) and (g.210315.CDS.1253) | -
ORNCD: ornithine cyclodeaminase | Ornithine => Ammonium + L-proline | cytosol | 4.3.1.12 | g.210315.CDS.3807 | -
P5CRyr: L-ProlineNADP+ 5-oxidoreductase | NADP+ + L-proline <=> 1-Pyrroline-5-carboxylate + 2 H+ + NADPH | cytosol | - | g.210315.CDS.3517 | -
PRO1x: L-ProlineNAD+ 5-Oxidoreductase | NAD+ + L-proline => 1-Pyrroline-5-carboxylate + 2 H+ + NADH | cytosol | 1.5.1.2, 1.5.99.8 | g.210315.CDS.3517 | -
PROD2: Proline Dehydrogenase | FAD + L-proline => 1-Pyrroline-5-carboxylate + FADH2 + H+ | cytosol | 1.5.-.-, 1.5.99.8 | g.210315.CDS.3795 | -
PROD3: Proline dehydrogenase (trans-4-Hydroxy-L-proline) | trans-4-hydroxy-L-proline + FAD <=> L-1-Pyrroline-3-hydroxy-5-carboxylate + FADH2 + H+ | cytosol | - | g.210315.CDS.3795 | -
SPMDAT1: Spermidine acetyltransferase | Acetyl-CoA + Spermidine => N(1)-acetylspermidinium(2+) + CoA + H+ | cytosol | 2.3.1.57 | g.210315.CDS.401 | -
SPMDAT2: Spermidine acetyltransferase (N8) | Acetyl-CoA + Spermidine => CoA + H+ + N(8)-acetylspermidinium(2+) | cytosol | 2.3.1.57, 2.6.1.29 | g.210315.CDS.401 | -

Genes: g.210315.CDS.2706, g.210315.CDS.315, g.210315.CDS.815, g.210315.CDS.1151, g.210315.CDS.416, g.210315.CDS.834, g.210315.CDS.1223, g.210315.CDS.1112, g.210315.CDS.134, g.210315.CDS.728, g.210315.CDS.3063, g.210315.CDS.3076, g.210315.CDS.346, g.210315.CDS.28, g.210315.CDS.1670, g.210315.CDS.690, g.210315.CDS.271, g.210315.CDS.751, g.210315.CDS.3474, g.210315.CDS.1995, g.210315.CDS.2690, g.210315.CDS.2976, g.210315.CDS.567, g.210315.CDS.547, g.210315.CDS.3860, g.210315.CDS.2299, g.210315.CDS.2382, g.210315.CDS.3234, g.210315.CDS.1703, g.210315.CDS.2220, g.210315.CDS.1253, g.210315.CDS.3807, g.210315.CDS.3517, g.210315.CDS.3795, g.210315.CDS.3304, g.210315.CDS.3183, g.210315.CDS.3052, g.210315.CDS.316, g.210315.CDS.2962, g.210315.CDS.3912, g.210315.CDS.401